# Metabolic pathways - Clostridium botulinum A2 (part 4 of 5)
KEGG pathway cby01100
Organism: Clostridium botulinum A2 (Prokaryotes > Bacteria > Clostridia > Clostridium)
The steps and any description are KEGG's general ones. This genome's genes are matched to them by orthology.

Further reactions
  3-Oxostearoyl-[acp] <=> (3R)-3-Hydroxyoctadecanoyl-[acyl-carrier protein]. 3-Oxostearoyl-[acp] + NADPH + H+ <=> (3R)-3-Hydroxyoctadecanoyl-[acyl-carrier protein] + NADP+ (R07763, EC 1.1.1.100). Catalysed by 3-oxoacyl-[acyl-carrier protein] reductase: CLM_0594, fabG.
  (3R)-3-Hydroxyoctadecanoyl-[acyl-carrier protein] <=> (2E)-Octadecenoyl-[acp]. (3R)-3-Hydroxyoctadecanoyl-[acyl-carrier protein] <=> (2E)-Octadecenoyl-[acp] + H2O (R07764, EC 2.3.1.-, 4.2.1.-). Catalysed by 3-hydroxyacyl-[acyl-carrier-protein] dehydratase: fabZ.
  (2E)-Octadecenoyl-[acp] <=> Octadecanoyl-[acyl-carrier protein]. (2E)-Octadecenoyl-[acp] + NADH + H+ <=> Octadecanoyl-[acyl-carrier protein] + NAD+ (R07765, EC 1.3.1.9). Catalysed by enoyl-[acyl-carrier protein] reductase II: CLM_4094.
  Octanoic acid <=> [Lipoyl-carrier protein E2]-N6-octanoyl-L-lysine. ATP + Octanoic acid + Lipoyl-carrier protein E2 <=> [Lipoyl-carrier protein E2]-N6-octanoyl-L-lysine + AMP + Diphosphate (R12429, EC 6.3.1.20). Catalysed by lipoate---protein ligase: CLM_0820, CLM_1876.
  CoA <=> Acyl-carrier protein. CoA + Apo-[acyl-carrier protein] <=> Adenosine 3',5'-bisphosphate + Acyl-carrier protein (R01625, EC 2.7.8.7, 2.7.8.-). Catalysed by holo-[acyl-carrier protein] synthase: acpS (CLM_3863); 4'-phosphopantetheinyl transferase: CLM_0365, CLM_2899.
  Butanoyl-CoA <=> Acetoacetyl-CoA. Butanoyl-CoA + Acetoacetate <=> Butanoic acid + Acetoacetyl-CoA (R01365, EC 2.8.3.9). Catalysed by acetate CoA/acetoacetate CoA-transferase alpha subunit: CLM_3218; acetate CoA/acetoacetate CoA-transferase beta subunit: CLM_3219.
  Acetoacetyl-CoA <=> Acetoacetate. Acetoacetyl-CoA + Acetate <=> Acetoacetate + Acetyl-CoA (R01359, EC 2.8.3.8). Catalysed by acetate CoA/acetoacetate CoA-transferase alpha subunit: CLM_3218; acetate CoA/acetoacetate CoA-transferase beta subunit: CLM_3219.
  Acetoacetyl-CoA <=> (S)-3-Hydroxybutanoyl-CoA. (S)-3-Hydroxybutanoyl-CoA + NADP+ <=> Acetoacetyl-CoA + NADPH + H+ (R01976, EC 1.1.1.157). Catalysed by 3-hydroxybutyryl-CoA dehydrogenase: hbd.
  Propanoyl-CoA <=> Propanoyl phosphate. Propanoyl-CoA + Orthophosphate <=> Propanoyl phosphate + CoA (R00921, EC 2.3.1.8). Catalysed by phosphate acetyltransferase: pta; putative phosphotransacetylase: CLM_2315.
  L-Glutamate <=> L-Glutamine. L-Glutamine + H2O <=> L-Glutamate + Ammonia (R00256, EC 3.5.1.2, 6.3.5.5). Catalysed by glutaminase: CLM_3173; carbamoyl-phosphate synthase large subunit: carB, CLM_3089; carbamoyl-phosphate synthase small subunit: carA.
  2-Oxoglutaramate <=> 2-Oxoglutarate. 2-Oxoglutaramate + H2O <=> 2-Oxoglutarate + Ammonia (R00269, EC 3.5.1.3). Catalysed by omega-amidase: CLM_1978.
  L-Glutamate <=> D-Glutamate (R00260, EC 5.1.1.3). Catalysed by glutamate racemase: murI (CLM_4055).
  2-Oxoglutarate <=> L-Glutamate. 2 L-Glutamate + NADP+ <=> L-Glutamine + 2-Oxoglutarate + NADPH + H+ (R00114, EC 1.4.1.13). Catalysed by glutamate synthase (NADPH) small chain: gltA.
  2-Oxoglutarate <=> L-Glutamate. L-Glutamate + NAD+ + H2O <=> 2-Oxoglutarate + Ammonia + NADH + H+ (R00243, EC 1.4.1.2). Catalysed by glutamate dehydrogenase: gluD (CLM_1968).
  (4R)-4-Hydroxy-2-oxoglutarate <=> L-erythro-4-Hydroxyglutamate. L-erythro-4-Hydroxyglutamate + 2-Oxoglutarate <=> (4R)-4-Hydroxy-2-oxoglutarate + L-Glutamate (R05052, EC 2.6.1.1). Catalysed by aspartate aminotransferase: aspB; aspartate aminotransferase: CLM_1169.
  Pyridoxine <=> Pyridoxine phosphate. ATP + Pyridoxine <=> ADP + Pyridoxine phosphate (R01909, EC 2.7.1.35). Catalysed by pyridoxine kinase: pdxK (CLM_1564).
  Glycine <=> L-Threonine. L-Threonine <=> Glycine + Acetaldehyde (R00751, EC 4.1.2.48). Catalysed by threonine aldolase: CLM_2439.
  Ammonia <=> Hydroxylamine. Ammonia + NAD+ + H2O <=> Hydroxylamine + NADH + H+ (R00143, EC 1.7.99.1). Catalysed by hydroxylamine reductase: hcp (CLM_3158).
  Ammonia <=> Carbamoyl phosphate. ATP + Ammonia + HCO3- <=> ADP + Carbamoyl phosphate + H2O (R00150, EC 2.7.2.2). Catalysed by carbamate kinase: arcC (CLM_2901).
  Acetaldehyde <=> Acetate. Acetaldehyde + NAD+ + H2O <=> Acetate + NADH + H+ (R00710, EC 1.2.1.3). Catalysed by aldehyde dehydrogenase (NAD+): CLM_1257.
  (S)-Lactate <=> (R)-Lactate (R01450, EC 5.1.2.1). Catalysed by lactate racemase: CLM_1161, CLM_1971, CLM_2236.
  Pyruvate <=> Acetyl-CoA. Acetyl-CoA + Formate <=> CoA + Pyruvate (R00212, EC 2.3.1.54). Catalysed by formate C-acetyltransferase: pfl (CLM_3627).
  Pyruvate <=> (S)-Lactate. (S)-Lactate + NAD+ <=> Pyruvate + NADH + H+ (R00703, EC 1.1.1.27). Catalysed by L-lactate dehydrogenase: ldh (CLM_1754).
  Pyruvate <=> (R)-Lactate. (R)-Lactate + NAD+ <=> Pyruvate + NADH + H+ (R00704, EC 1.1.1.28). Catalysed by D-lactate dehydrogenase: ldhA (CLM_3716).
  Pyruvate <=> L-Cysteine. L-Cysteine + H2O <=> Hydrogen sulfide + Pyruvate + Ammonia (R00782, EC 4.4.1.13). Catalysed by cysteine-S-conjugate beta-lyase: metC; cysteine-S-conjugate beta-lyase: CLM_1576, CLM_2181.
  L-Cystine <=> Thiocysteine. L-Cystine + H2O <=> Pyruvate + Ammonia + Thiocysteine (R02408, EC 4.4.1.13). Catalysed by cysteine-S-conjugate beta-lyase: metC; cysteine-S-conjugate beta-lyase: CLM_1576, CLM_2181.
  L-Cysteate <=> 3-Sulfopyruvate. L-Cysteate + 2-Oxoglutarate <=> 3-Sulfopyruvate + L-Glutamate (R02433, EC 2.6.1.1). Catalysed by aspartate aminotransferase: aspB; aspartate aminotransferase: CLM_1169.
  D-Alanine <=> D-Alanyl-D-alanine. ATP + 2 D-Alanine <=> ADP + Orthophosphate + D-Alanyl-D-alanine (R01150, EC 6.3.2.4). Catalysed by D-alanine-D-alanine ligase: ddlB (CLM_0535).
  Pyruvate <=> Mercaptopyruvate. Mercaptopyruvate + Thioredoxin <=> Hydrogen sulfide + Pyruvate + Thioredoxin disulfide (R03105, EC 2.8.1.2). Catalysed by thiosulfate/3-mercaptopyruvate sulfurtransferase: CLM_0943, CLM_2978.
  3-Sulfinylpyruvate <=> 3-Sulfino-L-alanine. 3-Sulfino-L-alanine + 2-Oxoglutarate <=> 3-Sulfinylpyruvate + L-Glutamate (R02619, EC 2.6.1.1). Catalysed by aspartate aminotransferase: aspB; aspartate aminotransferase: CLM_1169.
  3-Sulfino-L-alanine <=> Sulfur dioxide. 3-Sulfino-L-alanine <=> L-Alanine + Sulfur dioxide (R00863, EC 4.1.1.12). Catalysed by aspartate 4-decarboxylase: CLM_1317.
  L-Cysteine + [Enzyme]-cysteine <=> [Enzyme]-S-sulfanylcysteine. [Enzyme]-cysteine + L-Cysteine <=> [Enzyme]-S-sulfanylcysteine + L-Alanine (R07460, EC 2.8.1.7). Catalysed by cysteine desulfurase: CLM_1333, iscS (CLM_2875).
  3-Sulfino-L-alanine <=> Hypotaurine. 3-Sulfino-L-alanine <=> Hypotaurine + CO2 (R02466, EC 4.1.1.15). Catalysed by glutamate decarboxylase: CLM_2134.
  Taurine <=> L-Cysteate. L-Cysteate <=> Taurine + CO2 (R01682, EC 4.1.1.15). Catalysed by glutamate decarboxylase: CLM_2134.
  Pyruvate <=> (R)-Lactate. (R)-Lactate + 2 NAD+ + 2 Reduced ferredoxin <=> Pyruvate + 2 NADH + 2 Oxidized ferredoxin (R13049, EC 1.1.1.436). Catalysed by lactate dehydrogenase (NAD+,ferredoxin) subunit LctD: CLM_1164; lactate dehydrogenase (NAD+,ferredoxin) subunit LctC: CLM_1163; lactate dehydrogenase (NAD+,ferredoxin) subunit LctB: CLM_1162.
  Pyruvate <=> (S)-Lactate. (S)-Lactate + 2 NAD+ + 2 Reduced ferredoxin <=> Pyruvate + 2 NADH + 2 Oxidized ferredoxin (R13050, EC 1.1.1.436). Catalysed by lactate dehydrogenase (NAD+,ferredoxin) subunit LctD: CLM_1164; lactate dehydrogenase (NAD+,ferredoxin) subunit LctC: CLM_1163; lactate dehydrogenase (NAD+,ferredoxin) subunit LctB: CLM_1162.
  Mercaptopyruvate <=> L-Cysteine. L-Cysteine + 2-Oxoglutarate <=> Mercaptopyruvate + Glutamate (R00896, EC 2.6.1.1). Catalysed by aspartate aminotransferase: aspB; aspartate aminotransferase: CLM_1169.
  Phosphoenolpyruvate <=> Pyruvate. Nucleoside triphosphate + Pyruvate <=> NDP + Phosphoenolpyruvate (R02320, EC 2.7.1.40). Catalysed by pyruvate kinase: pykA.
  Oxaloacetate <=> L-Aspartate. L-Aspartate + H2O + Oxygen <=> Oxaloacetate + Ammonia + Hydrogen peroxide (R00357, EC 1.4.3.16). Catalysed by L-aspartate oxidase: nadB.
  L-Threonine <=> L-Threonine O-3-phosphate. L-Threonine + ATP <=> L-Threonine O-3-phosphate + ADP (R06531, EC 2.7.1.177). Catalysed by L-threonine kinase: CLM_1104.
  L-Threonine O-3-phosphate <=> D-1-Aminopropan-2-ol O-phosphate. L-Threonine O-3-phosphate <=> D-1-Aminopropan-2-ol O-phosphate + CO2 (R06530, EC 4.1.1.81). Catalysed by threonine-phosphate decarboxylase: CLM_1063.
  2-Oxoglutarate <=> Succinyl-CoA. 2-Oxoglutarate + CoA + NAD+ <=> Succinyl-CoA + CO2 + NADH + H+ (R08549, EC 1.2.1.105). Catalysed by dihydrolipoyl dehydrogenase: lpdA, acoL.
  D-Glutamate <=> D-Glutamine. D-Glutamine + H2O <=> D-Glutamate + Ammonia (R01579, EC 3.5.1.2). Catalysed by glutaminase: CLM_3173.
  5'-Methylthioadenosine <=> 5'-S-Methyl-5'-thioinosine. 5'-Methylthioadenosine + H2O <=> 5'-S-Methyl-5'-thioinosine + Ammonia (R09660, EC 3.5.4.31). Catalysed by 5-methylthioadenosine/S-adenosylhomocysteine deaminase: CLM_2387.
  2-Methylpropanoyl-CoA <=> 2-Methylprop-2-enoyl-CoA. 2-Methylpropanoyl-CoA + Acceptor <=> 2-Methylprop-2-enoyl-CoA + Reduced acceptor (R02661, EC 1.3.8.1). Catalysed by butyryl-CoA dehydrogenase: bcd.
  (S)-Methylmalonate semialdehyde <=> Methylmalonate. (S)-Methylmalonate semialdehyde + NAD+ + H2O <=> Methylmalonate + NADH + H+ (R03869, EC 1.2.1.3). Catalysed by aldehyde dehydrogenase (NAD+): CLM_1257.
  L-Phenylalanine <=> N-Acetyl-L-phenylalanine. Acetyl-CoA + L-Phenylalanine <=> CoA + N-Acetyl-L-phenylalanine (R00693, EC 2.3.1.53). Catalysed by L-phenylalanine/L-methionine N-acetyltransferase: CLM_3577.
  GTP <=> Guanosine 3'-diphosphate 5'-triphosphate. ATP + GTP <=> AMP + Guanosine 3'-diphosphate 5'-triphosphate (R00429, EC 2.7.6.5). Catalysed by GTP diphosphokinase / guanosine-3',5'-bis(diphosphate) 3'-diphosphatase: relA (CLM_3464); GTP pyrophosphokinase: CLM_0233.
  Guanosine 3',5'-bis(diphosphate) <=> GDP. Guanosine 3',5'-bis(diphosphate) + H2O <=> GDP + Diphosphate (R00336, EC 3.1.7.2). Catalysed by GTP diphosphokinase / guanosine-3',5'-bis(diphosphate) 3'-diphosphatase: relA.
  GDP <=> GTP. GTP + Pyruvate <=> GDP + Phosphoenolpyruvate (R00430, EC 2.7.1.40). Catalysed by pyruvate kinase: pykA.
  GTP <=> 3',5'-Cyclic GMP. GTP <=> 3',5'-Cyclic GMP + Diphosphate (R00434, EC 4.6.1.1). Catalysed by adenylate cyclase, class 2: CLM_0240.
  Guanine <=> GMP. GMP + Diphosphate <=> Guanine + 5-Phospho-alpha-D-ribose 1-diphosphate (R01229, EC 2.4.2.22, 2.4.2.8). Catalysed by hypoxanthine phosphoribosyltransferase: hpt (CLM_3486), hpt (CLM_4011); xanthine phosphoribosyltransferase: xpt (CLM_0385), xpt (CLM_1295).
  Xanthine <=> Xanthosine 5'-phosphate. Xanthosine 5'-phosphate + Diphosphate <=> Xanthine + 5-Phospho-alpha-D-ribose 1-diphosphate (R02142, EC 2.4.2.22, 2.4.2.8). Catalysed by hypoxanthine phosphoribosyltransferase: hpt; xanthine phosphoribosyltransferase: xpt.
  Xanthosine 5'-phosphate <=> Xanthosine. Xanthosine 5'-phosphate + H2O <=> Xanthosine + Orthophosphate (R02719, EC 3.1.3.5). Catalysed by 5'/3'-nucleotidase: surE.
  Xanthosine <=> Xanthine. Xanthosine + Orthophosphate <=> Xanthine + alpha-D-Ribose 1-phosphate (R02297, EC 2.4.2.1). Catalysed by purine-nucleoside phosphorylase: punA; purine/pyrimidine-nucleoside phosphorylase: CLM_3593.
  dGTP <=> dGMP. dGTP + H2O <=> dGMP + Diphosphate (R01855, EC 3.6.1.-). Catalysed by XTP/dITP diphosphohydrolase: CLM_3695.
  dGTP <=> Deoxyguanosine. dGTP + H2O <=> Deoxyguanosine + Triphosphate (R01856, EC 3.1.5.1). Catalysed by dGTPase: CLM_3334.
  Deoxyguanosine <=> dGMP. dGMP + H2O <=> Deoxyguanosine + Orthophosphate (R01968, EC 3.1.3.5). Catalysed by 5'/3'-nucleotidase: surE.
  Deoxyguanosine <=> Guanine. Deoxyguanosine + Orthophosphate <=> Guanine + 2-Deoxy-D-ribose 1-phosphate (R01969, EC 2.4.2.1). Catalysed by purine-nucleoside phosphorylase: punA.
  GTP <=> dGTP. GTP + Formate <=> dGTP + CO2 + H2O (R11633, EC 1.1.98.6). Catalysed by ribonucleoside-triphosphate reductase (formate): nrdD (CLM_0137).
  Folinic acid <=> 5,10-Methenyltetrahydrofolate. ATP + Folinic acid + H+ <=> ADP + Orthophosphate + 5,10-Methenyltetrahydrofolate (R02301, EC 6.3.3.2). Catalysed by 5-formyltetrahydrofolate cyclo-ligase: CLM_2969.
  Tetrahydrofolate <=> 10-Formyltetrahydrofolate. L-Methionyl-tRNA + 10-Formyltetrahydrofolate <=> Tetrahydrofolate + N-Formylmethionyl-tRNA (R03940, EC 2.1.2.9). Catalysed by methionyl-tRNA formyltransferase: fmt (CLM_2809).
  Tetrahydrofolate <=> 5,10-Methenyltetrahydrofolate. 5'-Phosphoribosylglycinamide + 5,10-Methenyltetrahydrofolate + H2O <=> 5'-Phosphoribosyl-N-formylglycinamide + Tetrahydrofolate (R04326, EC 2.1.2.2). Catalysed by phosphoribosylglycinamide formyltransferase 1: purN.
  L-Methionine <=> Methanethiol. O-Acetyl-L-homoserine + Methanethiol <=> L-Methionine + Acetate (R00651, EC 2.5.1.49). Catalysed by O-acetylhomoserine (thiol)-lyase: CLM_2092.
  Thiosulfate <=> Sulfite. Thiosulfate + Cyanide ion <=> Sulfite + Thiocyanate (R01931, EC 2.8.1.1). Catalysed by thiosulfate/3-mercaptopyruvate sulfurtransferase: CLM_0943, CLM_2978; thiosulfate sulfurtransferase: CLM_1291.
  Adenosine <=> Adenine. Adenosine + Orthophosphate <=> Adenine + alpha-D-Ribose 1-phosphate (R01561, EC 2.4.2.1). Catalysed by purine-nucleoside phosphorylase: punA; purine-nucleoside/S-methyl-5'-thioadenosine phosphorylase / adenosine deaminase: CLM_2833; purine/pyrimidine-nucleoside phosphorylase: CLM_3593.
  AMP <=> Adenine. AMP + Diphosphate <=> Adenine + 5-Phospho-alpha-D-ribose 1-diphosphate (R00190, EC 2.4.2.7). Catalysed by adenine phosphoribosyltransferase: CLM_2222, apt (CLM_3465).
  ATP <=> 3',5'-Cyclic AMP. ATP <=> 3',5'-Cyclic AMP + Diphosphate (R00089, EC 4.6.1.1). Catalysed by adenylate cyclase, class 2: CLM_0240.
  dATP <=> dADP. dATP + Pyruvate <=> dADP + Phosphoenolpyruvate (R01138, EC 2.7.1.40). Catalysed by pyruvate kinase: pykA.
  dADP <=> dAMP. ATP + dAMP <=> ADP + dADP (R01547, EC 2.7.4.3). Catalysed by adenylate kinase: adk.
  dAMP <=> Deoxyadenosine. dAMP + H2O <=> Deoxyadenosine + Orthophosphate (R02088, EC 3.1.3.5). Catalysed by 5'/3'-nucleotidase: surE.
  Deoxyadenosine <=> Deoxyinosine. Deoxyadenosine + H2O <=> Deoxyinosine + Ammonia (R02556, EC 3.5.4.4). Catalysed by adenosine deaminase: add.
  Deoxyadenosine <=> Adenine. Deoxyadenosine + Orthophosphate <=> Adenine + 2-Deoxy-D-ribose 1-phosphate (R02557, EC 2.4.2.1). Catalysed by purine-nucleoside phosphorylase: punA.
  ATP <=> dATP. ATP + Formate <=> dATP + CO2 + H2O (R11634, EC 1.1.98.6). Catalysed by ribonucleoside-triphosphate reductase (formate): nrdD.
  Sulfite <=> Hydrogen sulfide. Sulfite + 3 NADH + 3 H+ <=> Hydrogen sulfide + 3 NAD+ + 3 H2O (R10146). Catalysed by anaerobic sulfite reductase subunit C: arsC; anaerobic sulfite reductase subunit A: asrA; anaerobic sulfite reductase subunit B: asrB.
  L-Methionine <=> Methanethiol. L-Methionine + H2O <=> Methanethiol + Ammonia + 2-Oxobutanoate (R00654, EC 4.4.1.11). Catalysed by methionine-gamma-lyase: megL (CLM_0033).
  L-Methionine <=> L-Methionine S-oxide. L-Methionine + Thioredoxin disulfide + H2O <=> L-Methionine S-oxide + Thioredoxin (R02025, EC 1.8.4.14). Catalysed by L-methionine (R)-S-oxide reductase: CLM_3304.
  Cob(I)yrinate a,c diamide <=> Adenosyl cobyrinate a,c diamide. Cob(I)yrinate a,c diamide + ATP <=> Adenosyl cobyrinate a,c diamide + Triphosphate (R05220, EC 2.5.1.17). Catalysed by cob(I)alamin adenosyltransferase: cobO.
  1-(5'-Phosphoribosyl)-5-amino-4-imidazolecarboxamide <=> 5-Amino-4-imidazolecarboxyamide. 1-(5'-Phosphoribosyl)-5-amino-4-imidazolecarboxamide + Diphosphate <=> 5-Amino-4-imidazolecarboxyamide + 5-Phospho-alpha-D-ribose 1-diphosphate (R04378, EC 2.4.2.7). Catalysed by adenine phosphoribosyltransferase: CLM_2222, apt.
  Hypoxanthine <=> Adenine. Adenine + H2O <=> Hypoxanthine + Ammonia (R01244, EC 3.5.4.2). Catalysed by adenine deaminase: ade (CLM_0352).
  Hypoxanthine <=> Deoxyinosine. Deoxyinosine + Orthophosphate <=> Hypoxanthine + 2-Deoxy-D-ribose 1-phosphate (R02748, EC 2.4.2.1). Catalysed by purine-nucleoside phosphorylase: punA.
  IMP <=> Hypoxanthine. IMP + Diphosphate <=> Hypoxanthine + 5-Phospho-alpha-D-ribose 1-diphosphate (R01132, EC 2.4.2.8). Catalysed by hypoxanthine phosphoribosyltransferase: hpt.
  Dimethylallyl diphosphate <=> tRNA containing 6-isopentenyladenosine. Dimethylallyl diphosphate + tRNA adenine <=> Diphosphate + tRNA containing 6-isopentenyladenosine (R01122, EC 2.5.1.75). Catalysed by tRNA dimethylallyltransferase: miaA (CLM_1955).
  2-Oxobutanoate <=> Propanoyl-CoA. 2-Oxobutanoate + CoA <=> Propanoyl-CoA + Formate (R06987, EC 2.3.1.54). Catalysed by formate C-acetyltransferase: pfl.
  D-Fructose 1-phosphate <=> Glycerone phosphate. D-Fructose 1-phosphate <=> Glycerone phosphate + D-Glyceraldehyde (R02568, EC 4.1.2.13). Catalysed by fructose-bisphosphate aldolase, class II: fba.
  D-Fructose 1-phosphate <=> D-Fructose 1,6-bisphosphate. ATP + D-Fructose 1-phosphate <=> ADP + D-Fructose 1,6-bisphosphate (R13203, EC 2.7.1.56). Catalysed by 1-phosphofructokinase: pfkB (CLM_1923).
  D-Mannose <=> D-Mannose 6-phosphate. Protein N(pi)-phospho-L-histidine + D-Mannose <=> Protein histidine + D-Mannose 6-phosphate (R02630, EC 2.7.1.191). Catalysed by mannose PTS system EIIC component: CLM_3215; mannose PTS system EIID component: CLM_3216.
  D-Fructose <=> D-Fructose 1-phosphate. Protein N(pi)-phospho-L-histidine + D-Fructose <=> Protein histidine + D-Fructose 1-phosphate (R03232, EC 2.7.1.202). Catalysed by fructose PTS system EIIBC or EIIC component: CLM_2208.
  beta-D-Glucose <=> beta-D-Glucose 6-phosphate. ATP + beta-D-Glucose <=> ADP + beta-D-Glucose 6-phosphate (R01600, EC 2.7.1.2). Catalysed by glucokinase: CLM_1845.
  alpha-D-Glucose 6-phosphate <=> alpha-D-Glucose. Protein N(pi)-phospho-L-histidine + D-Glucose <=> Protein histidine + alpha-D-Glucose 6-phosphate (R02738, EC 2.7.1.199). Catalysed by sugar PTS system EIIA component: CLM_0330, CLM_0337, CLM_0348, ptbA (CLM_3201); maltose/glucose PTS system EIICB component: CLM_0327, CLM_0346; glucose PTS system EIICBA or EIICB component: ptsG (CLM_1502), CLM_3120.
  CTP <=> CMP. CTP + H2O <=> CMP + Diphosphate (R00515, EC 3.6.1.-). Catalysed by nucleoside triphosphate pyrophosphatase: maf (CLM_3400).
  CMP <=> Cytidine. CMP + H2O <=> Cytidine + Orthophosphate (R00511, EC 3.1.3.5). Catalysed by 5'/3'-nucleotidase: surE.
  Cytidine <=> Uridine. Cytidine + H2O <=> Uridine + Ammonia (R01878, EC 3.5.4.5). Catalysed by cytidine deaminase: CLM_0305, cdd (CLM_3341), CLM_3820.
  Uracil <=> Pseudouridine 5'-phosphate. Uracil + D-Ribose 5-phosphate <=> Pseudouridine 5'-phosphate + H2O (R01055, EC 4.2.1.70). Catalysed by pseudouridylate synthase: CLM_1320.
  Cytidine <=> Cytosine. Cytidine + Orthophosphate <=> Cytosine + alpha-D-Ribose 1-phosphate (R02296, EC 2.4.2.2). Catalysed by pyrimidine-nucleoside phosphorylase: pdp; purine/pyrimidine-nucleoside phosphorylase: CLM_3593.
  CMP <=> Cytidine. ATP + Cytidine <=> ADP + CMP (R00513, EC 2.7.1.48). Catalysed by uridine kinase: CLM_0245, udk (CLM_2861).
  CMP <=> Cytidine. UTP + Cytidine <=> UDP + CMP (R00516). Catalysed by uridine kinase: CLM_0245, udk.
  CMP <=> Cytidine. GTP + Cytidine <=> GDP + CMP (R00517, EC 2.7.1.48). Catalysed by uridine kinase: CLM_0245, udk.
  CMP <=> Cytidine. dATP + Cytidine <=> dADP + CMP (R01548). Catalysed by uridine kinase: CLM_0245, udk.
  CMP <=> Cytidine. dGTP + Cytidine <=> dGDP + CMP (R02091). Catalysed by uridine kinase: CLM_0245, udk.
  CMP <=> Cytidine. dCTP + Cytidine <=> dCDP + CMP (R02371). Catalysed by uridine kinase: CLM_0245, udk.
  CMP <=> Cytidine. dUTP + Cytidine <=> dUDP + CMP (R02372). Catalysed by uridine kinase: CLM_0245, udk.
  CDP <=> CMP. ATP + CMP <=> ADP + CDP (R00512, EC 2.7.4.25). Catalysed by CMP/dCMP kinase: cmk (CLM_1965).
  dUDP <=> dUMP. ATP + dUMP <=> ADP + dUDP (R02098, EC 2.7.4.9). Catalysed by dTMP kinase: CLM_0097.
  dUMP <=> dCMP. dCMP + H2O <=> dUMP + Ammonia (R01663, EC 3.5.4.12). Catalysed by dCMP deaminase: CLM_0190.
  dUTP <=> UTP. UTP + Formate <=> dUTP + CO2 + H2O (R11635, EC 1.1.98.6). Catalysed by ribonucleoside-triphosphate reductase (formate): nrdD.
  CTP <=> dCTP. CTP + Formate <=> dCTP + CO2 + H2O (R11636, EC 1.1.98.6). Catalysed by ribonucleoside-triphosphate reductase (formate): nrdD.
  5-Aminopentanoate <=> D-Proline (R02825, EC 1.21.4.1). Catalysed by D-proline reductase (dithiol) PrdA: prdA (CLM_2759), prdA (CLM_2776); D-proline reductase (dithiol) PrdB: prdB (CLM_2757), CLM_2774.
  L-Serine <=> Dehydroalanine. L-Serine <=> Dehydroalanine + H2O (R00590, EC 4.3.1.17). Catalysed by L-serine dehydratase: sdhB, sdhA.
  L-Serine <=> 5,10-Methylenetetrahydromethanopterin. L-Serine + 5,6,7,8-Tetrahydromethanopterin <=> 5,10-Methylenetetrahydromethanopterin + Glycine + H2O (R09099, EC 2.1.2.1). Catalysed by glycine hydroxymethyltransferase: glyA.
  Chitin <=> N-Acetyl-D-glucosamine. Chitin + H2O <=> N-Acetyl-D-glucosamine + Chitin (R01206, EC 3.2.1.14). Catalysed by chitinase: CLM_0871, chiA (CLM_1214), CLM_1240, CLM_3196.
  Chitin <=> Chitobiose. Chitin + H2O <=> Chitobiose + Chitin (R02334, EC 3.2.1.14). Catalysed by chitinase: CLM_0871, chiA, CLM_1240, CLM_3196.
  Uroporphyrinogen I <=> Coproporphyrinogen I. Uroporphyrinogen I <=> Coproporphyrinogen I + 4 CO2 (R04972, EC 4.1.1.37). Catalysed by uroporphyrinogen decarboxylase: CLM_2450.
  Hydroxyproline <=> L-1-Pyrroline-3-hydroxy-5-carboxylate. Hydroxyproline + NAD+ <=> L-1-Pyrroline-3-hydroxy-5-carboxylate + NADH + H+ (R03291, EC 1.5.1.2). Catalysed by pyrroline-5-carboxylate reductase: proC.
  Hydroxyproline <=> L-1-Pyrroline-3-hydroxy-5-carboxylate. Hydroxyproline + NADP+ <=> L-1-Pyrroline-3-hydroxy-5-carboxylate + NADPH + H+ (R03293, EC 1.5.1.2). Catalysed by pyrroline-5-carboxylate reductase: proC.
  Hydroxyproline <=> (S)-1-Pyrroline-5-carboxylate. Hydroxyproline <=> (S)-1-Pyrroline-5-carboxylate + H2O (R11819, EC 4.2.1.172). Catalysed by trans-4-hydroxy-L-proline dehydratase: CLM_3595.
  L-Proline <=> D-Proline (R01255, EC 5.1.1.4). Catalysed by proline racemase: CLM_2770.
  alpha-D-Ribose 1-phosphate <=> D-Ribose 5-phosphate (R01057, EC 5.4.2.2). Catalysed by phosphoglucomutase: CLM_3521, CLM_4124.
  UMP <=> UTP. UTP + H2O <=> UMP + Diphosphate (R00662, EC 3.6.1.-). Catalysed by nucleoside triphosphate pyrophosphatase: maf.
  UMP <=> Uridine. UMP + H2O <=> Uridine + Orthophosphate (R00963, EC 3.1.3.5). Catalysed by 5'/3'-nucleotidase: surE.
  UMP <=> Uracil. UMP + Diphosphate <=> Uracil + 5-Phospho-alpha-D-ribose 1-diphosphate (R00966, EC 2.4.2.9). Catalysed by uracil phosphoribosyltransferase: upp (CLM_0188); pyrimidine operon attenuation protein / uracil phosphoribosyltransferase: pyrR (CLM_1715), pyrR (CLM_3184).
  UMP <=> Uridine. UTP + Uridine <=> UDP + UMP (R00967). Catalysed by uridine kinase: CLM_0245, udk.
  UMP <=> Uridine. GTP + Uridine <=> GDP + UMP (R00968, EC 2.7.1.48). Catalysed by uridine kinase: CLM_0245, udk.
  UMP <=> Uridine. ITP + Uridine <=> IDP + UMP (R00970). Catalysed by uridine kinase: CLM_0245, udk.
  UMP <=> Uridine. dGTP + Uridine <=> dGDP + UMP (R01880). Catalysed by uridine kinase: CLM_0245, udk.
  UMP <=> Uridine. dTTP + Uridine <=> dTDP + UMP (R02097). Catalysed by uridine kinase: CLM_0245, udk.
  UMP <=> Uridine. dCTP + Uridine <=> dCDP + UMP (R02327). Catalysed by uridine kinase: CLM_0245, udk.
  UMP <=> Uridine. dUTP + Uridine <=> dUDP + UMP (R02332). Catalysed by uridine kinase: CLM_0245, udk.
  Thiamin diphosphate <=> Thiamin monophosphate. Thiamin diphosphate + H2O <=> Thiamin monophosphate + Orthophosphate (R00615, EC 3.6.1.15, 3.6.1.-). Catalysed by nucleoside-triphosphatase: CLM_3290; ribosome biogenesis GTPase / thiamine phosphate phosphatase: rsgA.
  Thiamin diphosphate <=> Thiamin triphosphate. Thiamin diphosphate + ADP <=> Thiamin triphosphate + AMP (R11319, EC 2.7.4.3). Catalysed by adenylate kinase: adk.
  1-Phosphatidyl-D-myo-inositol <=> Inositol 1-phosphate. 1-Phosphatidyl-D-myo-inositol + H2O <=> Inositol 1-phosphate + 1,2-Diacyl-sn-glycerol (R03332, EC 3.1.4.3). Catalysed by phospholipase C: CLM_2998.
  Menaquinone <=> Menaquinol. Menaquinone + H+ + NADH <=> Menaquinol + NAD+ (R02964, EC 1.6.5.2). Catalysed by NAD(P)H dehydrogenase (quinone): CLM_0992.
  meso-2,6-Diaminoheptanedioate <=> UDP-N-acetylmuramoyl-L-alanyl-gamma-D-glutamyl-meso-2,6-diaminopimelate. ATP + UDP-N-acetylmuramoyl-L-alanyl-D-glutamate + meso-2,6-Diaminoheptanedioate <=> ADP + Orthophosphate + UDP-N-acetylmuramoyl-L-alanyl-gamma-D-glutamyl-meso-2,6-diaminopimelate (R02788, EC 6.3.2.13). Catalysed by UDP-N-acetylmuramoyl-L-alanyl-D-glutamate--2,6-diaminopimelate ligase: murE (CLM_1694).
  UDP-N-acetylmuramoyl-L-alanyl-gamma-D-glutamyl-meso-2,6-diaminopimelate <=> UDP-N-acetylmuramoyl-L-alanyl-D-glutamyl-6-carboxy-L-lysyl-D-alanyl-D-alanine. ATP + UDP-N-acetylmuramoyl-L-alanyl-gamma-D-glutamyl-meso-2,6-diaminopimelate + D-Alanyl-D-alanine <=> ADP + Orthophosphate + UDP-N-acetylmuramoyl-L-alanyl-D-glutamyl-6-carboxy-L-lysyl-D-alanyl-D-alanine (R04617, EC 6.3.2.10). Catalysed by UDP-N-acetylmuramoyl-tripeptide--D-alanyl-D-alanine ligase: murF (CLM_1695).
  UDP-N-acetylmuramoyl-L-alanyl-D-glutamyl-6-carboxy-L-lysyl-D-alanyl-D-alanine <=> Undecaprenyl-diphospho-N-acetylmuramoyl-L-alanyl-D-glutamyl-meso-2,6-diaminopimeloyl-D-alanyl-D-alanine. UDP-N-acetylmuramoyl-L-alanyl-D-glutamyl-6-carboxy-L-lysyl-D-alanyl-D-alanine + di-trans,poly-cis-Undecaprenyl phosphate <=> UMP + Undecaprenyl-diphospho-N-acetylmuramoyl-L-alanyl-D-glutamyl-meso-2,6-diaminopimeloyl-D-alanyl-D-alanine (R05630, EC 2.7.8.13). Catalysed by phospho-N-acetylmuramoyl-pentapeptide-transferase: mraY (CLM_1023), mraY (CLM_1696).
  Undecaprenyl-diphospho-N-acetylmuramoyl-L-alanyl-D-glutamyl-meso-2,6-diaminopimeloyl-D-alanyl-D-alanine <=> Undecaprenyl-diphospho-N-acetylmuramoyl-(N-acetylglucosamine)-L-alanyl-D-glutamyl-meso-2,6-diaminopimeloyl-D-alanyl-D-alanine. Undecaprenyl-diphospho-N-acetylmuramoyl-L-alanyl-D-glutamyl-meso-2,6-diaminopimeloyl-D-alanyl-D-alanine + UDP-N-acetyl-alpha-D-glucosamine <=> Undecaprenyl-diphospho-N-acetylmuramoyl-(N-acetylglucosamine)-L-alanyl-D-glutamyl-meso-2,6-diaminopimeloyl-D-alanyl-D-alanine + UDP (R05032, EC 2.4.1.227). Catalysed by UDP-N-acetylglucosamine--N-acetylmuramyl-(pentapeptide) pyrophosphoryl-undecaprenol N-acetylglucosamine transferase: murG (CLM_3127).
  Sucrose <=> D-Glucose + D-Fructose. Sucrose + H2O <=> D-Fructose + D-Glucose (R00801, EC 3.2.1.20). Catalysed by alpha-glucosidase: CLM_1846.
  alpha,alpha'-Trehalose 6-phosphate <=> D-Glucose. H2O + alpha,alpha'-Trehalose 6-phosphate <=> D-Glucose + D-Glucose 6-phosphate (R00837, EC 3.2.1.122, 3.2.1.93). Catalysed by trehalose-6-phosphate hydrolase: treC (CLM_2205); maltose-6'-phosphate glucosidase: glvA (CLM_0336), glvA (CLM_0347).
  D-Glucuronolactone <=> D-Glucarate. D-Glucuronolactone + NAD+ + 2 H2O <=> D-Glucarate + NADH + H+ (R02957, EC 1.2.1.3). Catalysed by aldehyde dehydrogenase (NAD+): CLM_1257.
  Indole-3-acetaldehyde <=> Indole-3-acetate. Indole-3-acetaldehyde + NAD+ + H2O <=> Indole-3-acetate + NADH + H+ (R02678, EC 1.2.1.3). Catalysed by aldehyde dehydrogenase (NAD+): CLM_1257.
  Nicotinate D-ribonucleotide <=> Nicotinate. Nicotinate D-ribonucleotide + Diphosphate + ADP + Orthophosphate <=> Nicotinate + 5-Phospho-alpha-D-ribose 1-diphosphate + ATP + H2O + H+ (R01724, EC 6.3.4.21). Catalysed by nicotinate phosphoribosyltransferase: CLM_1587.
  Nicotinate <=> Nicotinamide. Nicotinamide + H2O <=> Nicotinate + Ammonia (R01268, EC 3.5.1.19). Catalysed by nicotinamidase/pyrazinamidase: CLM_1290.
  Nicotinate D-ribonucleotide <=> Deamino-NAD+. Deamino-NAD+ + H2O <=> AMP + Nicotinate D-ribonucleotide (R03004, EC 3.6.1.22). Catalysed by NAD+ diphosphatase: CLM_0043.
  Nicotinate D-ribonucleotide <=> Nicotinate D-ribonucleoside. Nicotinate D-ribonucleotide + H2O <=> Nicotinate D-ribonucleoside + Orthophosphate (R03346, EC 3.1.3.5). Catalysed by 5'/3'-nucleotidase: surE.
  Nicotinate D-ribonucleoside <=> Nicotinate. Nicotinate D-ribonucleoside + Orthophosphate <=> Nicotinate + alpha-D-Ribose 1-phosphate + H+ (R02295, EC 2.4.2.1). Catalysed by purine-nucleoside phosphorylase: punA.
  NAD+ <=> NADP+. ATP + NAD+ <=> ADP + NADP+ (R00104, EC 2.7.1.23). Catalysed by NAD+ kinase: ppnK (CLM_2096).
  NAD+ <=> Nicotinamide. NAD+ + Histone N6-acetyl-L-lysine + H2O <=> Nicotinamide + Histone-L-lysine + O-Acetyl-ADP-ribose + H+ (R10633, EC 2.3.1.286). Catalysed by NAD-dependent protein deacetylase/lipoamidase: CLM_0089.
  NAD+ <=> Nicotinamide. NAD+ + Protein N6-acetyl-L-lysine + H2O <=> Nicotinamide + Protein lysine + O-Acetyl-ADP-ribose + H+ (R10634, EC 2.3.1.286). Catalysed by NAD-dependent protein deacetylase/lipoamidase: CLM_0089.
  dGDP <=> dGTP. dGTP + Pyruvate <=> dGDP + Phosphoenolpyruvate (R01858, EC 2.7.1.40). Catalysed by pyruvate kinase: pykA.
  dGDP <=> dGMP. ATP + dGMP <=> ADP + dGDP (R02090, EC 2.7.4.8). Catalysed by guanylate kinase: gmk.
  dCDP <=> dCMP. ATP + dCMP <=> ADP + dCDP (R01665, EC 2.7.4.25). Catalysed by CMP/dCMP kinase: cmk.
  L-Alanine <=> L-Aspartate. L-Aspartate <=> L-Alanine + CO2 (R00397, EC 4.1.1.12). Catalysed by aspartate 4-decarboxylase: CLM_1317.
  L-Alanine <=> D-Alanine (R00401, EC 5.1.1.1). Catalysed by alanine racemase: alr (CLM_1900), alr (CLM_3860).
  Formylmethanofuran <=> Formate. Formylmethanofuran + H2O <=> Formate + Methanofuran (R08060, EC 1.2.7.12). Catalysed by formylmethanofuran dehydrogenase subunit E: CLM_1911.
  Formate <=> Oxalate. Oxalate <=> Formate + CO2 (R00522, EC 4.1.1.2). Catalysed by oxalate decarboxylase: oxdD (CLM_1003).
  L-Citrulline <=> L-Arginine. L-Arginine + H2O <=> L-Citrulline + Ammonia (R00552, EC 3.5.3.6). Catalysed by arginine deiminase: arcA (CLM_0109), arcA (CLM_1828).
  Pyridoxamine phosphate <=> Pyridoxamine. ATP + Pyridoxamine <=> ADP + Pyridoxamine phosphate (R02493, EC 2.7.1.35). Catalysed by pyridoxine kinase: pdxK.
  O-Phospho-L-serine <=> L-Cysteine. O-Phospho-L-serine + Hydrogen sulfide <=> L-Cysteine + Orthophosphate (R07274, EC 2.5.1.47). Catalysed by cysteine synthase: cysK, CLM_0866.
  Thiamine <=> 5-(2-Hydroxyethyl)-4-methylthiazole. Thiamine + Pyridine <=> Heteropyrithiamine + 5-(2-Hydroxyethyl)-4-methylthiazole (R02863, EC 2.5.1.2). Catalysed by thiamine pyridinylase: CLM_0920.
  Tryptamine <=> Indole-3-acetaldehyde. Tryptamine + H2O + Oxygen <=> Indole-3-acetaldehyde + Ammonia + Hydrogen peroxide (R02173, EC 1.4.3.4). Catalysed by monoamine oxidase: CLM_1349.
  Thymine <=> Thymidine. Thymidine + Orthophosphate <=> Thymine + 2-Deoxy-D-ribose 1-phosphate (R01570, EC 2.4.2.2). Catalysed by pyrimidine-nucleoside phosphorylase: pdp; purine/pyrimidine-nucleoside phosphorylase: CLM_3593.
  Thymidine <=> dTMP. ATP + Thymidine <=> ADP + dTMP (R01567, EC 2.7.1.21). Catalysed by thymidine kinase: tdk (CLM_0179).
  dTTP <=> dTMP. dTTP + H2O <=> dTMP + Diphosphate (R11323, EC 3.6.1.-). Catalysed by nucleoside triphosphate pyrophosphatase: maf.
  Thymidine <=> dTMP. dTMP + H2O <=> Thymidine + Orthophosphate (R01569, EC 3.1.3.5). Catalysed by 5'/3'-nucleotidase: surE.
  7,8-Diaminononanoate <=> 8-Amino-7-(carboxyamino)nonanoate. 7,8-Diaminononanoate + CO2 <=> 8-Amino-7-(carboxyamino)nonanoate (R12933, EC 6.3.3.3). Catalysed by dethiobiotin synthetase: bioD.
  Biotin <=> Biotinyl-5'-AMP. ATP + Biotin <=> Diphosphate + Biotinyl-5'-AMP (R01074, EC 6.3.4.15). Catalysed by BirA family transcriptional regulator, biotin operon repressor / biotin---[acetyl-CoA-carboxylase] ligase: birA (CLM_1275).
  Biotinyl-5'-AMP <=> Holo-[carboxylase]. Biotinyl-5'-AMP + Apo-[carboxylase] <=> AMP + Holo-[carboxylase] (R05145, EC 6.3.4.15). Catalysed by BirA family transcriptional regulator, biotin operon repressor / biotin---[acetyl-CoA-carboxylase] ligase: birA.
  HCO3- <=> CO2. HCO3- + H+ <=> CO2 + H2O (R10092, EC 4.2.1.1). Catalysed by carbonic anhydrase: CLM_1720.
  Maltose <=> D-Glucose. Maltose + H2O <=> 2 D-Glucose (R00028, EC 3.2.1.20). Catalysed by alpha-glucosidase: CLM_1846.
  S-Adenosyl-L-homocysteine <=> S-Inosyl-L-homocysteine. S-Adenosyl-L-homocysteine + H2O <=> S-Inosyl-L-homocysteine + Ammonia (R00193, EC 3.5.4.28). Catalysed by 5-methylthioadenosine/S-adenosylhomocysteine deaminase: CLM_2387.
  Tyramine <=> 4-Hydroxyphenylacetaldehyde. Tyramine + H2O + Oxygen <=> 4-Hydroxyphenylacetaldehyde + Ammonia + Hydrogen peroxide (R02382, EC 1.4.3.4). Catalysed by monoamine oxidase: CLM_1349.
  N-Acylsphingosine <=> Glucosylceramide. Glucosylceramide + H2O <=> D-Glucose + N-Acylsphingosine (R01498, EC 3.2.1.45). Catalysed by glucosylceramidase: CLM_1353.
